Carbon fixation in photosynthetic organisms in Bacillus cellulosilyticus (strain ATCC 21833 / DSM 2522 / FERM P-1141 / JCM 9156 / N-4)
Subsystem of Path2Models BMID000000141870, a genome-scale metabolic model of Bacillus cellulosilyticus (strain ATCC 21833 / DSM 2522 / FERM P-1141 / JCM 9156 / N-4). It holds 20 reactions and 29 genes.
The model assigns no subsystems; reactions are grouped by the KEGG pathway of their KEGG reaction, so a group may be only a fragment of its pathway. Arrows are two-way because the pipeline did not curate directions.

1. D-fructose-1,6-bisphosphate D-glyceraldehyde-3-phosphate-lyase (glycerone-phosphate-forming), EC 4.1.2.13
   D-fructofuranose 1,6-bisphosphate(4-) <-> D-glyceraldehyde 3-phosphate + glycerone phosphate  (intracellular)
   Genes: Bcell_4103 or MetaCyc_GHTT_4212_MONOMER

2. D-glyceraldehyde-3-phosphate:NAD+ oxidoreductase (phosphorylating), EC 1.2.1.12, 1.2.1.13, 1.2.1.59
   H(+) + NADH(2-) + 3-phosphonato-D-glyceroyl phosphate(4-) <-> D-glyceraldehyde 3-phosphate + NAD(+) + phosphate  (intracellular)
   Genes: Bcell_3520 or MetaCyc_GHTT_3629_MONOMER

3. D-glyceraldehyde-3-phosphate aldose-ketose-isomerase, EC 5.3.1.1
   glycerone phosphate <-> D-glyceraldehyde 3-phosphate  (intracellular)
   Genes: Bcell_3518 or MetaCyc_GHTT_3627_MONOMER

4. Sedoheptulose-7-phosphate:D-glyceraldehyde-3-phosphate glycolaldehyde transferase, EC 2.2.1.1
   sedoheptulose 7-phosphate(2-) + D-glyceraldehyde 3-phosphate <-> D-xylulose 5-phosphate(2-) + D-ribose 5-phosphate  (intracellular)
   Genes: Bcell_2395 or MetaCyc_GHTT_597_MONOMER or MetaCyc_GHTT_1806_MONOMER or MetaCyc_GHTT_2476_MONOMER or MetaCyc_GHTT_2751_MONOMER

5. D-ribose-5-phosphate aldose-ketose-isomerase, EC 5.3.1.20, 5.3.1.6
   D-ribulose 5-phosphate(2-) <-> D-ribose 5-phosphate  (intracellular)
   Genes: Bcell_2330 or Bcell_4085 or MetaCyc_GHTT_4195_MONOMER

6. D-Ribulose-5-phosphate 3-epimerase, EC 5.1.3.1
   D-xylulose 5-phosphate(2-) <-> D-ribulose 5-phosphate(2-)  (intracellular)
   Genes: Bcell_2547 or MetaCyc_GHTT_2631_MONOMER

7. D-Fructose 6-phosphate:D-glyceraldehyde-3-phosphate glycolaldehyde transferase, EC 2.2.1.1
   D-xylulose 5-phosphate(2-) + D-erythrose 4-phosphate(2-) <-> D-glyceraldehyde 3-phosphate + beta-D-fructofuranose 6-phosphate(2-)  (intracellular)
   Genes: Bcell_2395 or MetaCyc_GHTT_597_MONOMER or MetaCyc_GHTT_1806_MONOMER or MetaCyc_GHTT_2476_MONOMER or MetaCyc_GHTT_2751_MONOMER

8. D-glyceraldehyde-3-phosphate:NADP+ oxidoreductase (phosphorylating), EC 1.2.1.13, 1.2.1.59
   H(+) + 3-phosphonato-D-glyceroyl phosphate(4-) + NADPH <-> NADP(+) + D-glyceraldehyde 3-phosphate + phosphate  (intracellular)
   Genes: Bcell_3520

9. D-Xylulose 5-phosphate D-glyceraldehyde-3-phosphate-lyase (adding phosphate; acetyl-phosphate-forming), EC 4.1.2.22, 4.1.2.9
   H2O + acetyl phosphate(2-) + D-glyceraldehyde 3-phosphate <-> D-xylulose 5-phosphate(2-) + phosphate  (intracellular)

10. (S)-malate:NADP+ oxidoreductase, EC 1.1.1.299, 1.1.1.82
   H(+) + oxaloacetate + NADPH <-> NADP(+) + (S)-malate  (intracellular)
   Genes: Bcell_3218 or MetaCyc_GHTT_1408_MONOMER

11. (S)-malate:NAD+ oxidoreductase, EC 1.1.1.299, 1.1.1.37, 1.1.1.38
   H(+) + NADH(2-) + oxaloacetate <-> NAD(+) + (S)-malate  (intracellular)
   Genes: Bcell_3218 or MetaCyc_GHTT_3306_MONOMER or MetaCyc_GHTT_4362_MONOMER

12. (S)-malate:NAD+ oxidoreductase (decarboxylating), EC 1.1.1.38, 1.1.1.39, 1.1.1.40, 4.1.1.3
   NAD(+) + (S)-malate <-> NADH(2-) + CO(2) + pyruvate  (intracellular)
   Genes: Bcell_3229 or MetaCyc_GHTT_1408_MONOMER

13. phosphate:oxaloacetate carboxy-lyase (adding phosphate;phosphoenolpyruvate-forming), EC 4.1.1.31
   H(+) + oxaloacetate + phosphate <-> CO(2) + H2O + phosphoenolpyruvate  (intracellular)
   Genes: Bcell_3679

14. ATP:oxaloacetate carboxy-lyase (transphosphorylating;phosphoenolpyruvate-forming), EC 4.1.1.49
   CO(2) + ADP + phosphoenolpyruvate <-> ATP + oxaloacetate  (intracellular)
   Genes: Bcell_3679

15. L-Aspartate:2-oxoglutarate aminotransferase, EC 2.6.1.1
   oxaloacetate + L-glutamate <-> 2-oxoglutarate + L-aspartate(1-)  (intracellular)
   Genes: MetaCyc_GHTT_3470_MONOMER

16. L-Alanine:2-oxoglutarate aminotransferase, EC 2.6.1.2
   pyruvate + L-glutamate <-> 2-oxoglutarate + L-alanine zwitterion  (intracellular)
   Genes: Bcell_2864

17. (S)-Malate:NADP+ oxidoreductase(oxaloacetate-decarboxylating), EC 1.1.1.38, 1.1.1.39, 1.1.1.40, 4.1.1.3
   CO(2) + pyruvate + NADPH <-> NADP(+) + (S)-malate  (intracellular)
   Genes: MetaCyc_GHTT_1408_MONOMER

18. D-Fructose-1,6-bisphosphate 1-phosphohydrolase, EC 3.1.3.11
   H2O + D-fructofuranose 1,6-bisphosphate(4-) <-> beta-D-fructofuranose 6-phosphate(2-) + phosphate  (intracellular)
   Genes: Bcell_2196 or Bcell_3225 or MetaCyc_GHTT_4301_MONOMER

19. Sedoheptulose 1,7-bisphosphate D-glyceraldehyde-3-phosphate-lyase, EC 4.1.2.-, 4.1.2.13
   D-erythrose 4-phosphate(2-) + glycerone phosphate <-> sedoheptulose 1,7-bisphosphate(4-)  (intracellular)
   Genes: Bcell_4103

20. ATP:3-phospho-D-glycerate 1-phosphotransferase, EC 2.7.2.3
   3-phosphonato-D-glyceroyl phosphate(4-) + ADP <-> 3-phospho-D-glycerate + ATP  (intracellular)
   Genes: Bcell_3519 or MetaCyc_GHTT_3628_MONOMER

Genes: Bcell_4103, MetaCyc_GHTT_4212_MONOMER, Bcell_3520, MetaCyc_GHTT_3629_MONOMER, Bcell_3518, MetaCyc_GHTT_3627_MONOMER, Bcell_3519, MetaCyc_GHTT_3628_MONOMER, Bcell_3218, MetaCyc_GHTT_3306_MONOMER, MetaCyc_GHTT_4362_MONOMER, Bcell_2395, MetaCyc_GHTT_597_MONOMER, MetaCyc_GHTT_1806_MONOMER, MetaCyc_GHTT_2476_MONOMER, MetaCyc_GHTT_2751_MONOMER, Bcell_2330, Bcell_4085, MetaCyc_GHTT_4195_MONOMER, Bcell_2547, MetaCyc_GHTT_2631_MONOMER, Bcell_3679, Bcell_3229, MetaCyc_GHTT_1408_MONOMER, Bcell_2196, Bcell_3225, MetaCyc_GHTT_4301_MONOMER, Bcell_2864, MetaCyc_GHTT_3470_MONOMER